BV (cumbof/muODE): heptadecane biosynthesis
Organism: an organism or community that the file does not name
4 reactions and 1 gene.

- ATP + ACP + Myristic acid => H+ + AMP + PPi + Myristoyl-ACP in the cytosol. myristate-[acyl-carrier-protein] ligase (EC 6.2.1.20), encoded by CP000139_1_1513.
- ATP + ACP + ddca => H+ + AMP + PPi + Dodecanoyl-ACP in the cytosol. laurate-[acyl-carrier-protein] ligase (EC 6.2.1.20), encoded by CP000139_1_1513.
- ATP + ACP + Decanoate => H+ + AMP + PPi + Decanoyl-ACP in the cytosol. acyl-[acyl-carrier-protein] synthetase  (n-C10:0) (EC 6.2.1.20), encoded by CP000139_1_1513.
- ATP + ACP + octanoate => H+ + AMP + PPi + Octanoyl-ACP in the cytosol. acyl-[acyl-carrier-protein] synthetase  (n-C8:0) (EC 6.2.1.20), encoded by CP000139_1_1513.